Alanine and Aspartate Metabolism in Rikenella microfusus DSM 15922
Subsystem of EMBL GEMs Rikenella microfusus DSM 15922, a genome-scale metabolic model of Rikenella microfusus DSM 15922. It holds 7 reactions and 7 genes.
The model file names no subsystems; reactions are grouped by the subsystem or pathway that their identifiers have in BiGG, VMH, KEGG or MetaCyc, so a group may be only a fragment of its pathway.

1. Alanine racemase (ALAR), EC 5.1.1.1
   L-Alanine ⇌ D-Alanine  (cytosol)
   Genes: alr [WP_027290227_1]

2. L-alanine transaminase (ALATA_L), EC 2.6.1.2
   2-Oxoglutarate + L-Alanine ⇌ L-Glutamate + Pyruvate  (cytosol)
   Genes: RIKMI_RS0101155 [WP_027290139_1] or RIKMI_RS0101235 [WP_027290151_1]

3. Aspartate transaminase (ASPTA), EC 2.6.1.1
   2-Oxoglutarate + L-Aspartate ⇌ L-Glutamate + Oxaloacetate  (cytosol)
   Genes: RIKMI_RS0101155 [WP_027290139_1] or RIKMI_RS0101235 [WP_027290151_1] or phnW [WP_027290570_1]

4. L-asparaginase (ASNNpp), EC 3.5.1.38
   L-Asparagine + H2O → L-Aspartate + Ammonium  (periplasm)
   Genes: RIKMI_RS0106815 [WP_027290990_1]

5. L-asparaginase (ASNN), EC 3.5.1.38
   L-Asparagine + H2O → L-Aspartate + Ammonium  (cytosol)
   Genes: RIKMI_RS0106815 [WP_027290990_1]

6. Asparagine synthetase (ASNS2), EC 6.3.1.1
   L-Aspartate + ATP + Ammonium → AMP + L-Asparagine + H+ + Diphosphate  (cytosol)
   Genes: asnA [WP_027291010_1]

7. L-aspartase (ASPT), EC 4.3.1.1
   L-Aspartate → Fumarate + Ammonium  (cytosol)
   Genes: aspA [WP_027291226_1]

Genes: alr, RIKMI_RS0101155, RIKMI_RS0101235, RIKMI_RS0106815, asnA, aspA, phnW